Metabolic pathways - Bradyrhizobium genosp. A (part 4 of 5)
KEGG pathway bgea01100
Organism: Bradyrhizobium genosp. A (Prokaryotes > Bacteria > Alphaproteobacteria > Bradyrhizobium)
Derived from the reference map by orthology, which does not show that the pathway is active here.
Only part of this genome's gene assignments is listed here.

[Further reactions]
- Orotate + 5-Phospho-alpha-D-ribose 1-diphosphate <=> Orotidine 5'-phosphate. Orotidine 5'-phosphate + Diphosphate <=> Orotate + 5-Phospho-alpha-D-ribose 1-diphosphate (R01870, EC 2.4.2.10). Catalysed by orotate phosphoribosyltransferase: pyrE (ACP2YP_37590).
- Orotidine 5'-phosphate <=> UMP. Orotidine 5'-phosphate <=> UMP + CO2 (R00965, EC 4.1.1.23). Catalysed by orotidine-5'-phosphate decarboxylase: pyrF (ACP2YP_01145).
- 7,8-Diaminononanoate <=> Dethiobiotin. ATP + 7,8-Diaminononanoate + CO2 <=> ADP + Orthophosphate + Dethiobiotin (R03182, EC 6.3.3.3). Catalysed by dethiobiotin synthetase: bioD (ACP2YP_34650).
- Dethiobiotin <=> Biotin. Dethiobiotin + Sulfur donor + 2 S-Adenosyl-L-methionine + 2 e- + 2 H+ <=> Biotin + 2 L-Methionine + 2 5'-Deoxyadenosine (R01078, EC 2.8.1.6). Catalysed by biotin synthase: bioB (ACP2YP_34665).
- 5-Hydroxy-2-oxo-4-ureido-2,5-dihydro-1H-imidazole-5-carboxylate <=> (S)-Allantoin. 5-Hydroxy-2-oxo-4-ureido-2,5-dihydro-1H-imidazole-5-carboxylate <=> (S)-Allantoin + CO2 (R06604, EC 4.1.1.97). Catalysed by 2-oxo-4-hydroxy-4-carboxy-5-ureidoimidazoline decarboxylase: uraD (ACP2YP_28445).
- (S)-Allantoin <=> Allantoate. (S)-Allantoin + H2O <=> Allantoate (R02425, EC 3.5.2.5). Catalysed by allantoinase: puuE (ACP2YP_28450).
- L-Threonine <=> 2-Oxobutanoate. L-Threonine <=> 2-Oxobutanoate + Ammonia (R00996, EC 4.3.1.19). Catalysed by threonine dehydratase: ACP2YP_21120.
- Indoleglycerol phosphate <=> L-Tryptophan. L-Serine + Indoleglycerol phosphate <=> L-Tryptophan + D-Glyceraldehyde 3-phosphate + H2O (R02722, EC 4.2.1.20). Catalysed by tryptophan synthase alpha chain: trpA.
- (2R)-3-Sulfolactate <=> 3-Sulfopyruvate. (2R)-3-Sulfolactate + NAD+ <=> 3-Sulfopyruvate + NADH + H+ (R07136, EC 1.1.1.37). Catalysed by malate dehydrogenase: mdh.
- L-Aspartate 4-semialdehyde <=> L-2,4-Diaminobutanoate. L-Glutamate + L-Aspartate 4-semialdehyde <=> 2-Oxoglutarate + L-2,4-Diaminobutanoate (R06977, EC 2.6.1.76). Catalysed by diaminobutyrate-2-oxoglutarate transaminase: ectB (ACP2YP_34295).
- Iminoaspartate <=> Quinolinate. Quinolinate + 2 H2O + Orthophosphate <=> Iminoaspartate + Glycerone phosphate (R04292, EC 2.5.1.72). Catalysed by quinolinate synthase: nadA (ACP2YP_10335).
- O-Phospho-L-homoserine <=> L-Threonine. O-Phospho-L-homoserine + H2O <=> L-Threonine + Orthophosphate (R01466, EC 4.2.3.1). Catalysed by threonine synthase: ACP2YP_21335.
- Pantothenate <=> D-4'-Phosphopantothenate. ATP + Pantothenate <=> ADP + D-4'-Phosphopantothenate (R03018, EC 2.7.1.33). Catalysed by type I pantothenate kinase: coaA (ACP2YP_01270).
- 2-Hydroxy-5-carboxymethylmuconate semialdehyde <=> 5-Carboxymethyl-2-hydroxymuconate. 2-Hydroxy-5-carboxymethylmuconate semialdehyde + NAD+ + H2O <=> 5-Carboxymethyl-2-hydroxymuconate + NADH + H+ (R04418, EC 1.2.1.60). Catalysed by 5-carboxymethyl-2-hydroxymuconic-semialdehyde dehydrogenase: hpaE (ACP2YP_13255).
- GTP <=> (8S)-3',8-Cyclo-7,8-dihydroguanosine 5'-triphosphate. GTP + S-Adenosyl-L-methionine + Reduced acceptor <=> (8S)-3',8-Cyclo-7,8-dihydroguanosine 5'-triphosphate + 5'-Deoxyadenosine + L-Methionine + Acceptor (R09394, EC 4.1.99.22). Catalysed by GTP 3',8-cyclase: moaA (ACP2YP_16415).
- (8S)-3',8-Cyclo-7,8-dihydroguanosine 5'-triphosphate <=> Precursor Z. (8S)-3',8-Cyclo-7,8-dihydroguanosine 5'-triphosphate + H2O <=> Precursor Z + Diphosphate (R11372, EC 4.6.1.17). Catalysed by cyclic pyranopterin monophosphate synthase: moaC (ACP2YP_21475).
- Molybdopterin <=> Adenylated molybdopterin. ATP + Molybdopterin <=> Diphosphate + Adenylated molybdopterin (R09726, EC 2.7.7.75). Catalysed by molybdopterin adenylyltransferase: moaB (ACP2YP_10170).
- L-Serine <=> Pyruvate. L-Serine <=> Pyruvate + Ammonia (R00220, EC 4.3.1.19). Catalysed by threonine dehydratase: ACP2YP_21120.
- 3-Aminopropanal <=> beta-Alanine. 3-Aminopropanal + NAD+ + H2O <=> beta-Alanine + NADH + H+ (R00904, EC 1.2.1.3). Catalysed by aldehyde dehydrogenase (NAD+): ACP2YP_05825.
- 8-Amino-7-(carboxyamino)nonanoate <=> Dethiobiotin. 8-Amino-7-(carboxyamino)nonanoate + ATP <=> Dethiobiotin + ADP + Orthophosphate (R12934, EC 6.3.3.3). Catalysed by dethiobiotin synthetase: bioD.
- L-Histidine <=> Hercynine. L-Histidine + 3 S-Adenosyl-L-methionine + H+ <=> Hercynine + 3 S-Adenosyl-L-homocysteine (R01169, EC 2.1.1.44). Catalysed by L-histidine Nalpha-methyltransferase: egtD (ACP2YP_26345).
- N4-Acetylaminobutanal <=> 4-Acetamidobutanoate. N4-Acetylaminobutanal + NAD+ + H2O <=> 4-Acetamidobutanoate + NADH + H+ (R05050, EC 1.2.1.3). Catalysed by aldehyde dehydrogenase (NAD+): ACP2YP_05825.
- D-Arabinose 5-phosphate <=> 3-Deoxy-D-manno-octulosonate 8-phosphate. 3-Deoxy-D-manno-octulosonate 8-phosphate + Orthophosphate <=> Phosphoenolpyruvate + D-Arabinose 5-phosphate + H2O (R03254, EC 2.5.1.55). Catalysed by 2-dehydro-3-deoxyphosphooctonate aldolase (KDO 8-P synthase): kdsA (ACP2YP_21420).
- UDP-2-acetamido-2,6-dideoxy-beta-L-talose <=> UDP-N-acetyl-beta-L-fucosamine (R10676, EC 5.1.3.28). Catalysed by UDP-N-acetyl-L-fucosamine synthase: wecB (ACP2YP_27520), wecB (ACP2YP_27780).
- 2,5-Dioxopentanoate <=> 2-Oxoglutarate. 2,5-Dioxopentanoate + NADP+ + H2O <=> 2-Oxoglutarate + NADPH + H+ (R00264, EC 1.2.1.3). Catalysed by aldehyde dehydrogenase (NAD+): ACP2YP_05825.
- GMP <=> Guanosine. GMP + H2O <=> Guanosine + Orthophosphate (R01227, EC 3.1.3.5). Catalysed by 5'/3'-nucleotidase: surE.
- 3-(Methylthio)propanoate <=> 3-(Methylthio)propanoyl-CoA. ATP + 3-(Methylthio)propanoate + CoA <=> AMP + Diphosphate + 3-(Methylthio)propanoyl-CoA (R10820, EC 6.2.1.44). Catalysed by 3-(methylthio)propionyl---CoA ligase: ACP2YP_20065.
- N-Acetylmuramate <=> N-Acetylmuramic acid alpha-1-phosphate. N-Acetylmuramate + ATP <=> N-Acetylmuramic acid alpha-1-phosphate + ADP (R11024, EC 2.7.1.221). Catalysed by N-acetylmuramate 1-kinase: tsaE (ACP2YP_00350).
- dTDP-4-oxo-6-deoxy-D-glucose <=> dTDP-4-amino-4,6-dideoxy-D-galactose. dTDP-4-amino-4,6-dideoxy-D-galactose + 2-Oxoglutarate <=> dTDP-4-oxo-6-deoxy-D-glucose + L-Glutamate (R04438, EC 2.6.1.59). Catalysed by dTDP-4-amino-4,6-dideoxygalactose transaminase: rffA (ACP2YP_27650).
- Phenylpyruvate <=> L-Phenylalanine. L-Phenylalanine + 2-Oxoglutarate <=> Phenylpyruvate + L-Glutamate (R00694, EC 2.6.1.1, 2.6.1.9). Catalysed by aspartate aminotransferase: ACP2YP_31580, ACP2YP_32565, ACP2YP_33530, ACP2YP_33645, ACP2YP_33770; histidinol-phosphate aminotransferase: hisC.
- 12,18-Didecarboxysiroheme <=> Fe-coproporphyrin III (R12001). Catalysed by Fe-coproporphyrin III synthase: ACP2YP_33805.
- gamma-L-Glutamyl-L-cysteine <=> Glutathione. ATP + gamma-L-Glutamyl-L-cysteine + Glycine <=> ADP + Orthophosphate + Glutathione (R00497, EC 6.3.2.3). Catalysed by glutathione synthase: gshB (ACP2YP_01220).
- Methanol <=> Formaldehyde. Methanol + 2 Ferricytochrome cL <=> Formaldehyde + 2 Ferrocytochrome cL + 2 H+ (R01146, EC 1.1.2.10). Catalysed by lanthanide-dependent methanol dehydrogenase: xoxF5 (ACP2YP_28675).
- Starch <=> D-Glucose 1-phosphate. Starch + Orthophosphate <=> Amylose + D-Glucose 1-phosphate (R02111, EC 2.4.1.1). Catalysed by 4-alpha-glucanotransferase: malQ (ACP2YP_31330).
- D-Glucose 1-phosphate <=> D-Glucose 6-phosphate (R08639, EC 5.4.2.2). Catalysed by phosphoglucomutase: pgm.
- Hexadecanoic acid <=> Palmitoyl-CoA. ATP + Hexadecanoic acid + CoA <=> AMP + Palmitoyl-CoA + Diphosphate (R01280, EC 6.2.1.3). Catalysed by long-chain-fatty-acid---CoA ligase: ACP2YP_04085.
- Ubiquinone + NADH + H+ => Ubiquinol + NAD+. Ubiquinone + NADH + H+ + 4 H+ <=> Ubiquinol + NAD+ + 4 H+ (R11945, EC 7.1.1.2). Catalysed by NADH-quinone oxidoreductase subunit A: ACP2YP_21965; NADH-quinone oxidoreductase subunit B: ACP2YP_21960; NADH-quinone oxidoreductase subunit D: ACP2YP_21950; NADH-quinone oxidoreductase subunit E: nuoE (ACP2YP_21940); NADH-quinone oxidoreductase subunit F: nuoF (ACP2YP_21930); NADH-quinone oxidoreductase subunit G: nuoG (ACP2YP_21920); NADH-quinone oxidoreductase subunit H: nuoH (ACP2YP_21915); NADH-quinone oxidoreductase subunit I: nuoI (ACP2YP_21910); NADH-quinone oxidoreductase subunit K: nuoK (ACP2YP_21900); NADH-quinone oxidoreductase subunit L: nuoL (ACP2YP_21895); NADH-quinone oxidoreductase subunit N: nuoN (ACP2YP_21885).
- D-Ribose 5-phosphate <=> 5-Phospho-alpha-D-ribose 1-diphosphate. ATP + D-Ribose 5-phosphate <=> AMP + 5-Phospho-alpha-D-ribose 1-diphosphate (R01049, EC 2.7.6.1). Catalysed by ribose-phosphate pyrophosphokinase: ACP2YP_06600.
- Thiosulfate <=> Sulfate. Thiosulfate + 5 H2O + 8 Ferricytochrome c <=> 2 Sulfate + 8 Ferrocytochrome c + 10 H+ (R10151). Catalysed by L-cysteine S-thiosulfotransferase: soxA (ACP2YP_12165), soxA (ACP2YP_38525); L-cysteine S-thiosulfotransferase: soxX (ACP2YP_12180), soxX (ACP2YP_38510); sulfane dehydrogenase subunit SoxC: soxC (ACP2YP_28215), soxC (ACP2YP_31990); sulfur-oxidizing protein SoxZ: soxZ (ACP2YP_12170), soxZ (ACP2YP_38520).
- 2-Oxoadipate <=> Glutaryl-CoA. 2-Oxoadipate + CoA + NAD+ <=> Glutaryl-CoA + CO2 + NADH + H+ (R01933, EC 1.2.1.-). Catalysed by dihydrolipoyl dehydrogenase: lpdA; 2-oxoglutarate dehydrogenase E2 component (dihydrolipoamide succinyltransferase): odhB.
- 3-Oxostearoyl-[acp] <=> (3R)-3-Hydroxyoctadecanoyl-[acyl-carrier protein]. 3-Oxostearoyl-[acp] + NADPH + H+ <=> (3R)-3-Hydroxyoctadecanoyl-[acyl-carrier protein] + NADP+ (R07763, EC 1.1.1.100). Catalysed by 3-oxoacyl-[acyl-carrier protein] reductase: ACP2YP_02470, fabG.
- (2E)-Octadecenoyl-[acp] <=> Octadecanoyl-[acyl-carrier protein]. (2E)-Octadecenoyl-[acp] + NADH + H+ <=> Octadecanoyl-[acyl-carrier protein] + NAD+ (R07765, EC 1.3.1.9). Catalysed by enoyl-[acyl-carrier protein] reductase I: fabI.
- Retinol <=> Retinal. Retinol + NAD+ <=> Retinal + NADH + H+ (R02124, EC 1.1.1.1). Catalysed by S-(hydroxymethyl)glutathione dehydrogenase / alcohol dehydrogenase: ACP2YP_04240.
- CoA <=> Acyl-carrier protein. CoA + Apo-[acyl-carrier protein] <=> Adenosine 3',5'-bisphosphate + Acyl-carrier protein (R01625, EC 2.7.8.7). Catalysed by holo-[acyl-carrier protein] synthase: acpS (ACP2YP_22680).
- Pantetheine 4'-phosphate <=> Dephospho-CoA. Dephospho-CoA + H2O <=> Pantetheine 4'-phosphate + AMP (R03036, EC 3.6.1.9). Catalysed by nucleoside triphosphate diphosphatase: mazG (ACP2YP_19910).
- Butanoyl-CoA <=> Acetoacetyl-CoA. Butanoyl-CoA + Acetoacetate <=> Butanoic acid + Acetoacetyl-CoA (R01365, EC 2.8.3.9). Catalysed by acetate CoA/acetoacetate CoA-transferase alpha subunit: ACP2YP_23690.
- Acetoacetyl-CoA <=> Acetoacetate. Succinyl-CoA + Acetoacetate <=> Succinate + Acetoacetyl-CoA (R00410, EC 2.8.3.5). Catalysed by 3-oxoacid CoA-transferase subunit B: ACP2YP_07755.
- Acetoacetyl-CoA <=> Acetoacetate. Acetoacetyl-CoA + Acetate <=> Acetoacetate + Acetyl-CoA (R01359, EC 2.8.3.8). Catalysed by acetate CoA/acetoacetate CoA-transferase alpha subunit: ACP2YP_23690.
- Poly-beta-hydroxybutyrate <=> (R)-3-((R)-3-Hydroxybutanoyloxy)butanoate. Poly-beta-hydroxybutyrate + H2O <=> Poly[(R)-3-hydroxybutanoate]x + (R)-3-((R)-3-Hydroxybutanoyloxy)butanoate (R05118, EC 3.1.1.75). Catalysed by poly(3-hydroxybutyrate) depolymerase: ACP2YP_31010.
- Methylmalonate <=> (R)-Methylmalonyl-CoA. Methylmalonate + CoA + ATP <=> (R)-Methylmalonyl-CoA + AMP + Diphosphate (R03383, EC 6.2.1.-). Catalysed by malonyl-CoA/methylmalonyl-CoA synthetase: ACP2YP_01995.
- Propanoyl-CoA <=> 2-Methylacetoacetyl-CoA. Propanoyl-CoA + Acetyl-CoA <=> CoA + 2-Methylacetoacetyl-CoA (R00927, EC 2.3.1.16). Catalysed by acetyl-CoA acyltransferase: ACP2YP_05395.
- Propanoyl-CoA <=> Enzyme N6-(S-propyldihydrolipoyl)lysine. Propanoyl-CoA + Enzyme N6-(dihydrolipoyl)lysine <=> CoA + Enzyme N6-(S-propyldihydrolipoyl)lysine (R10998, EC 2.3.1.168). Catalysed by 2-oxoisovalerate dehydrogenase E2 component (dihydrolipoyl transacylase): ACP2YP_23500.
- 2-Chloro-3-oxoadipate <=> 2,5-Dichloro-4-oxohex-2-enedioate. 2,5-Dichloro-4-oxohex-2-enedioate + 2 NADH + 2 H+ <=> 2-Chloro-3-oxoadipate + Hydrochloric acid + 2 NAD+ (R06848, EC 1.3.1.32). Catalysed by maleylacetate reductase: ACP2YP_20780, ACP2YP_29525.
- L-Glutamate <=> L-Glutamine. L-Glutamine + H2O <=> L-Glutamate + Ammonia (R00256, EC 3.5.1.2, 6.3.5.5). Catalysed by glutaminase: glsA (ACP2YP_17185); carbamoyl-phosphate synthase large subunit: carB; carbamoyl-phosphate synthase small subunit: carA; phosphoribosylformylglycinamidine synthase subunit PurQ / glutaminase: purQ.
- L-Glutamate <=> D-Glutamate (R00260, EC 5.1.1.3). Catalysed by glutamate racemase: murI (ACP2YP_26290).
- 2-Oxoglutarate <=> L-Glutamate. 2 L-Glutamate + NADP+ <=> L-Glutamine + 2-Oxoglutarate + NADPH + H+ (R00114, EC 1.4.1.13). Catalysed by glutamate synthase (NADPH) large chain: gltB.
- L-Glutamate <=> (S)-1-Pyrroline-5-carboxylate. (S)-1-Pyrroline-5-carboxylate + NAD+ + 2 H2O <=> L-Glutamate + NADH + H+ (R00707, EC 1.2.1.88). Catalysed by RHH-type transcriptional regulator, proline utilization regulon repressor / proline dehydrogenase / delta 1-pyrroline-5-carboxylate dehydrogenase: putA.
- Glyoxylate <=> 2-Hydroxy-3-oxopropanoate. 2 Glyoxylate <=> 2-Hydroxy-3-oxopropanoate + CO2 (R00013, EC 4.1.1.47). Catalysed by tartronate-semialdehyde synthase: gcl (ACP2YP_14695).
- (4R)-4-Hydroxy-2-oxoglutarate <=> L-erythro-4-Hydroxyglutamate. L-erythro-4-Hydroxyglutamate + 2-Oxoglutarate <=> (4R)-4-Hydroxy-2-oxoglutarate + L-Glutamate (R05052, EC 2.6.1.1). Catalysed by aspartate aminotransferase: ACP2YP_31580, ACP2YP_32565, ACP2YP_33530, ACP2YP_33645, ACP2YP_33770.
- L-erythro-4-Hydroxyglutamate <=> L-1-Pyrroline-3-hydroxy-5-carboxylate. L-1-Pyrroline-3-hydroxy-5-carboxylate + NAD+ + 2 H2O <=> L-erythro-4-Hydroxyglutamate + NADH + H+ (R04444, EC 1.2.1.88). Catalysed by RHH-type transcriptional regulator, proline utilization regulon repressor / proline dehydrogenase / delta 1-pyrroline-5-carboxylate dehydrogenase: putA.
- L-erythro-4-Hydroxyglutamate <=> L-1-Pyrroline-3-hydroxy-5-carboxylate. L-1-Pyrroline-3-hydroxy-5-carboxylate + NADP+ + 2 H2O <=> L-erythro-4-Hydroxyglutamate + NADPH + H+ (R04445, EC 1.2.1.88). Catalysed by RHH-type transcriptional regulator, proline utilization regulon repressor / proline dehydrogenase / delta 1-pyrroline-5-carboxylate dehydrogenase: putA.
- L-erythro-4-Hydroxyglutamate <=> L-4-Hydroxyglutamate semialdehyde. L-erythro-4-Hydroxyglutamate + NADH + H+ <=> L-4-Hydroxyglutamate semialdehyde + NAD+ + H2O (R05051, EC 1.2.1.88). Catalysed by RHH-type transcriptional regulator, proline utilization regulon repressor / proline dehydrogenase / delta 1-pyrroline-5-carboxylate dehydrogenase: putA.
- Glyoxylate <=> Glycolate. Glycolate + Acceptor <=> Glyoxylate + Reduced acceptor (R00476, EC 1.1.99.14). Catalysed by glycolate dehydrogenase iron-sulfur subunit: glcF.
- Pyridoxine <=> Pyridoxine phosphate. ATP + Pyridoxine <=> ADP + Pyridoxine phosphate (R01909, EC 2.7.1.35). Catalysed by pyridoxine kinase: pdxY (ACP2YP_18645).
- Hydroxypyruvate <=> 2-Hydroxy-3-oxopropanoate (R01394, EC 5.3.1.22). Catalysed by hydroxypyruvate isomerase: hyi (ACP2YP_14700).
- alpha-Aminopropiononitrile <=> Alanine. alpha-Aminopropiononitrile + 2 H2O <=> Alanine + Ammonia (R03542, EC 3.5.5.1). Catalysed by nitrilase: ACP2YP_21725.
- gamma-Amino-gamma-cyanobutanoate <=> Glutamate. gamma-Amino-gamma-cyanobutanoate + 2 H2O <=> Glutamate + Ammonia (R01887, EC 3.5.5.1). Catalysed by nitrilase: ACP2YP_21725.
- Acetaldehyde <=> Acetate. Acetaldehyde + NAD+ + H2O <=> Acetate + NADH + H+ (R00710, EC 1.2.1.3). Catalysed by aldehyde dehydrogenase (NAD+): ACP2YP_05825.
- Methylphosphonate <=> alpha-D-Ribose 1-methylphosphonate 5-triphosphate. ATP + Methylphosphonate <=> alpha-D-Ribose 1-methylphosphonate 5-triphosphate + Adenine (R10185, EC 2.7.8.37). Catalysed by alpha-D-ribose 1-methylphosphonate 5-triphosphate synthase subunit PhnL: phnL (ACP2YP_37070); alpha-D-ribose 1-methylphosphonate 5-triphosphate synthase subunit PhnH: phnH (ACP2YP_37090); alpha-D-ribose 1-methylphosphonate 5-triphosphate synthase subunit PhnG: phnG (ACP2YP_37095).
- D-Ribose 1,5-bisphosphate <=> 5-Phospho-alpha-D-ribose 1-diphosphate. D-Ribose 1,5-bisphosphate + ATP <=> 5-Phospho-alpha-D-ribose 1-diphosphate + ADP (R06836, EC 2.7.4.23). Catalysed by ribose 1,5-bisphosphokinase: phnN (ACP2YP_37060).
- Pyruvate <=> Acetyl-CoA. Pyruvate + CoA + NAD+ <=> Acetyl-CoA + CO2 + NADH + H+ (R00209, EC 1.2.1.104). Catalysed by pyruvate dehydrogenase E1 component subunit alpha: pdhA (ACP2YP_21365); dihydrolipoyl dehydrogenase: lpdA; pyruvate dehydrogenase E2 component (dihydrolipoyllysine-residue acetyltransferase): ACP2YP_21345.
- Pyruvate <=> L-Cysteine. L-Cysteine + H2O <=> Hydrogen sulfide + Pyruvate + Ammonia (R00782, EC 4.4.1.13). Catalysed by cysteine-S-conjugate beta-lyase: metC.
- L-Cystine <=> Thiocysteine. L-Cystine + H2O <=> Pyruvate + Ammonia + Thiocysteine (R02408, EC 4.4.1.13). Catalysed by cysteine-S-conjugate beta-lyase: metC.
- L-Cysteate <=> 3-Sulfopyruvate. L-Cysteate + 2-Oxoglutarate <=> 3-Sulfopyruvate + L-Glutamate (R02433, EC 2.6.1.1). Catalysed by aspartate aminotransferase: ACP2YP_31580, ACP2YP_32565, ACP2YP_33530, ACP2YP_33645, ACP2YP_33770.
- 3-Sulfinylpyruvate <=> 3-Sulfino-L-alanine. 3-Sulfino-L-alanine + 2-Oxoglutarate <=> 3-Sulfinylpyruvate + L-Glutamate (R02619, EC 2.6.1.1). Catalysed by aspartate aminotransferase: ACP2YP_31580, ACP2YP_32565, ACP2YP_33530, ACP2YP_33645, ACP2YP_33770.
- Mercaptopyruvate <=> L-Cysteine. L-Cysteine + 2-Oxoglutarate <=> Mercaptopyruvate + Glutamate (R00896, EC 2.6.1.1). Catalysed by aspartate aminotransferase: ACP2YP_31580, ACP2YP_32565, ACP2YP_33530, ACP2YP_33645, ACP2YP_33770.
- Phosphoenolpyruvate <=> Pyruvate. Nucleoside triphosphate + Pyruvate <=> NDP + Phosphoenolpyruvate (R02320, EC 2.7.1.40). Catalysed by pyruvate kinase: pyk.
- 2-Oxoglutarate <=> Succinyl-CoA. 2-Oxoglutarate + CoA + NAD+ <=> Succinyl-CoA + CO2 + NADH + H+ (R08549, EC 1.2.1.105). Catalysed by dihydrolipoyl dehydrogenase: lpdA; 2-oxoglutarate dehydrogenase E2 component (dihydrolipoamide succinyltransferase): odhB.
- D-Glutamate <=> D-Glutamine. D-Glutamine + H2O <=> D-Glutamate + Ammonia (R01579, EC 3.5.1.2). Catalysed by glutaminase: glsA; phosphoribosylformylglycinamidine synthase subunit PurQ / glutaminase: purQ.
- 2-Methylpropanoyl-CoA <=> 2-Methylprop-2-enoyl-CoA. 2-Methylpropanoyl-CoA + Acceptor <=> 2-Methylprop-2-enoyl-CoA + Reduced acceptor (R02661, EC 1.3.8.7). Catalysed by acyl-CoA dehydrogenase: ACP2YP_08380, ACP2YP_13170.
- 2-Methylprop-2-enoyl-CoA <=> (S)-3-Hydroxyisobutyryl-CoA. 2-Methylprop-2-enoyl-CoA + H2O <=> (S)-3-Hydroxyisobutyryl-CoA (R04224, EC 4.2.1.17). Catalysed by enoyl-CoA hydratase: ACP2YP_13550.
- (S)-3-Hydroxyisobutyrate <=> (S)-Methylmalonate semialdehyde. (S)-3-Hydroxyisobutyrate + NAD+ <=> (S)-Methylmalonate semialdehyde + NADH + H+ (R05066, EC 1.1.1.31). Catalysed by 3-hydroxyisobutyrate dehydrogenase: mmsB (ACP2YP_17265).
- (S)-Methylmalonate semialdehyde <=> Methylmalonate. (S)-Methylmalonate semialdehyde + NAD+ + H2O <=> Methylmalonate + NADH + H+ (R03869, EC 1.2.1.3). Catalysed by aldehyde dehydrogenase (NAD+): ACP2YP_05825.
- 2-Methylpropanoyl-CoA <=> [Dihydrolipoyllysine-residue (2-methylpropanoyl)transferase] S-(2-methylpropanoyl)dihydrolipoyllysine. 2-Methylpropanoyl-CoA + Enzyme N6-(dihydrolipoyl)lysine <=> CoA + [Dihydrolipoyllysine-residue (2-methylpropanoyl)transferase] S-(2-methylpropanoyl)dihydrolipoyllysine (R02662, EC 2.3.1.168). Catalysed by 2-oxoisovalerate dehydrogenase E2 component (dihydrolipoyl transacylase): ACP2YP_23500.
- 2-Phenylacetamide <=> Phenylacetic acid. 2-Phenylacetamide + H2O <=> Phenylacetic acid + Ammonia (R02540, EC 3.5.1.4). Catalysed by amidase: ACP2YP_04245.
- L-Phenylalanine <=> 2-Phenylacetamide. L-Phenylalanine + Oxygen <=> 2-Phenylacetamide + CO2 (R00698, EC 1.11.1.21). Catalysed by catalase-peroxidase: katG (ACP2YP_00235).
- Mandelonitrile <=> Prunasin. Prunasin + H2O <=> Mandelonitrile + D-Glucose (R02558, EC 3.2.1.21). Catalysed by beta-glucosidase: ACP2YP_05075.
- Prunasin <=> Amygdalin. Prunasin + D-Glucose <=> Amygdalin + H2O (R02985, EC 3.2.1.21). Catalysed by beta-glucosidase: ACP2YP_05075.
- Quercetin <=> Isoquercitrin. Isoquercitrin + H2O <=> Quercetin + beta-D-Glucose (R13065, EC 3.2.1.21). Catalysed by beta-glucosidase: ACP2YP_05075.
- 4-Coumaryl alcohol <=> p-Hydroxyphenyl lignin (R04007, EC 1.11.1.21). Catalysed by catalase-peroxidase: katG.
- Coniferyl alcohol <=> Guaiacyl lignin (R02596, EC 1.11.1.21). Catalysed by catalase-peroxidase: katG.
- Sinapyl alcohol <=> Syringyl lignin (R03919, EC 1.11.1.21). Catalysed by catalase-peroxidase: katG.
- Itaconate <=> Itaconyl-CoA. ATP + Itaconate + CoA <=> ADP + Orthophosphate + Itaconyl-CoA (R02404, EC 6.2.1.5). Catalysed by succinyl-CoA synthetase alpha subunit: sucD; succinyl-CoA synthetase beta subunit: sucC.
- GTP <=> GMP. GTP + H2O <=> GMP + Diphosphate (R00426, EC 3.6.1.9). Catalysed by nucleoside triphosphate diphosphatase: mazG.
- GDP <=> GTP. GTP + Pyruvate <=> GDP + Phosphoenolpyruvate (R00430, EC 2.7.1.40). Catalysed by pyruvate kinase: pyk.
- GTP <=> 3',5'-Cyclic GMP. GTP <=> 3',5'-Cyclic GMP + Diphosphate (R00434, EC 4.6.1.1). Catalysed by adenylate cyclase: ACP2YP_13420.
- Guanine <=> GMP. GMP + Diphosphate <=> Guanine + 5-Phospho-alpha-D-ribose 1-diphosphate (R01229, EC 2.4.2.22). Catalysed by xanthine phosphoribosyltransferase: gpt (ACP2YP_25770).
- Xanthine <=> Xanthosine 5'-phosphate. Xanthosine 5'-phosphate + Diphosphate <=> Xanthine + 5-Phospho-alpha-D-ribose 1-diphosphate (R02142, EC 2.4.2.22). Catalysed by xanthine phosphoribosyltransferase: gpt.
- Xanthosine 5'-phosphate <=> Xanthosine. Xanthosine 5'-phosphate + H2O <=> Xanthosine + Orthophosphate (R02719, EC 3.1.3.5). Catalysed by 5'/3'-nucleotidase: surE.
- dGTP <=> dGMP. dGTP + H2O <=> dGMP + Diphosphate (R01855, EC 3.6.1.-). Catalysed by XTP/dITP diphosphohydrolase: rdgB (ACP2YP_01195).
- Deoxyguanosine <=> dGMP. dGMP + H2O <=> Deoxyguanosine + Orthophosphate (R01968, EC 3.1.3.5, 3.1.3.89). Catalysed by 5'/3'-nucleotidase: surE; 5'-nucleotidase: ACP2YP_10475.
- Tetrahydrofolate <=> 10-Formyltetrahydrofolate. 10-Formyltetrahydrofolate + H2O <=> Formate + Tetrahydrofolate (R00944, EC 3.5.1.10). Catalysed by formyltetrahydrofolate deformylase: purU (ACP2YP_27540), purU (ACP2YP_33950).
- Tetrahydrofolate <=> 5,10-Methenyltetrahydrofolate. 5'-Phosphoribosylglycinamide + 5,10-Methenyltetrahydrofolate + H2O <=> 5'-Phosphoribosyl-N-formylglycinamide + Tetrahydrofolate (R04326, EC 2.1.2.2). Catalysed by phosphoribosylglycinamide formyltransferase 1: purN.
- ATP <=> AMP. ATP + H2O <=> AMP + Diphosphate (R00087, EC 3.6.1.9). Catalysed by nucleoside triphosphate diphosphatase: mazG.
- ATP <=> 3',5'-Cyclic AMP. ATP <=> 3',5'-Cyclic AMP + Diphosphate (R00089, EC 4.6.1.1). Catalysed by adenylate cyclase: ACP2YP_13420.
- dATP <=> dADP. dATP + Pyruvate <=> dADP + Phosphoenolpyruvate (R01138, EC 2.7.1.40). Catalysed by pyruvate kinase: pyk.
- dAMP <=> Deoxyadenosine. dAMP + H2O <=> Deoxyadenosine + Orthophosphate (R02088, EC 3.1.3.5, 3.1.3.89). Catalysed by 5'/3'-nucleotidase: surE; 5'-nucleotidase: ACP2YP_10475.
- Cob(I)yrinate a,c diamide <=> Adenosyl cobyrinate a,c diamide. Cob(I)yrinate a,c diamide + ATP <=> Adenosyl cobyrinate a,c diamide + Triphosphate (R05220, EC 2.5.1.17). Catalysed by cob(I)alamin adenosyltransferase: cobO.
- Dimethylallyl diphosphate <=> tRNA containing 6-isopentenyladenosine. Dimethylallyl diphosphate + tRNA adenine <=> Diphosphate + tRNA containing 6-isopentenyladenosine (R01122, EC 2.5.1.75). Catalysed by tRNA dimethylallyltransferase: miaA (ACP2YP_29960).
- 3-Methyl-2-oxobutanoic acid <=> [Dihydrolipoyllysine-residue (2-methylpropanoyl)transferase] S-(2-methylpropanoyl)dihydrolipoyllysine. 3-Methyl-2-oxobutanoic acid + Enzyme N6-(lipoyl)lysine <=> [Dihydrolipoyllysine-residue (2-methylpropanoyl)transferase] S-(2-methylpropanoyl)dihydrolipoyllysine + CO2 (R01701, EC 1.2.4.4). Catalysed by 2-oxoisovalerate dehydrogenase E1 component subunit alpha: pdhA.
- 2-Oxobutanoate <=> 2-(alpha-Hydroxypropyl)thiamine diphosphate. 2-Oxobutanoate + Thiamin diphosphate <=> 2-(alpha-Hydroxypropyl)thiamine diphosphate + CO2 (R10996, EC 1.2.4.4). Catalysed by 2-oxoisovalerate dehydrogenase E1 component subunit alpha: pdhA.
- 2-(alpha-Hydroxypropyl)thiamine diphosphate <=> Enzyme N6-(S-propyldihydrolipoyl)lysine. 2-(alpha-Hydroxypropyl)thiamine diphosphate + Enzyme N6-(lipoyl)lysine <=> Enzyme N6-(S-propyldihydrolipoyl)lysine + Thiamin diphosphate (R10997, EC 1.2.4.4). Catalysed by 2-oxoisovalerate dehydrogenase E1 component subunit alpha: pdhA.
- (S)-3-Methyl-2-oxopentanoic acid <=> [Dihydrolipoyllysine-residue (2-methylpropanoyl)transferase] S-(2-methylbutanoyl)dihydrolipoyllysine. (S)-3-Methyl-2-oxopentanoic acid + Enzyme N6-(lipoyl)lysine <=> [Dihydrolipoyllysine-residue (2-methylpropanoyl)transferase] S-(2-methylbutanoyl)dihydrolipoyllysine + CO2 (R04225, EC 1.2.4.4). Catalysed by 2-oxoisovalerate dehydrogenase E1 component subunit alpha: pdhA.
- (S)-2-Methylbutanoyl-CoA <=> [Dihydrolipoyllysine-residue (2-methylpropanoyl)transferase] S-(2-methylbutanoyl)dihydrolipoyllysine. (S)-2-Methylbutanoyl-CoA + Enzyme N6-(dihydrolipoyl)lysine <=> CoA + [Dihydrolipoyllysine-residue (2-methylpropanoyl)transferase] S-(2-methylbutanoyl)dihydrolipoyllysine (R03174, EC 2.3.1.168). Catalysed by 2-oxoisovalerate dehydrogenase E2 component (dihydrolipoyl transacylase): ACP2YP_23500.
- alpha-D-Glucose <=> D-Fructose (R00878, EC 5.3.1.5). Catalysed by xylose isomerase: xylA (ACP2YP_37975).
- D-Fructose 1-phosphate <=> Glycerone phosphate. D-Fructose 1-phosphate <=> Glycerone phosphate + D-Glyceraldehyde (R02568, EC 4.1.2.13). Catalysed by fructose-bisphosphate aldolase, class II: fba.
- beta-D-Glucose <=> beta-D-Glucose 6-phosphate. ATP + beta-D-Glucose <=> ADP + beta-D-Glucose 6-phosphate (R01600, EC 2.7.1.2). Catalysed by glucokinase: glk.
- CTP <=> CMP. CTP + H2O <=> CMP + Diphosphate (R00515, EC 3.6.1.9). Catalysed by nucleoside triphosphate diphosphatase: mazG.
- CMP <=> Cytidine. CMP + H2O <=> Cytidine + Orthophosphate (R00511, EC 3.1.3.5). Catalysed by 5'/3'-nucleotidase: surE.
- CDP <=> CMP. ATP + CMP <=> ADP + CDP (R00512, EC 2.7.4.25). Catalysed by CMP/dCMP kinase: cmk (ACP2YP_00435).
- dUDP <=> dUMP. ATP + dUMP <=> ADP + dUDP (R02098, EC 2.7.4.9). Catalysed by dTMP kinase: tmk.
- L-Serine <=> 5,10-Methylenetetrahydromethanopterin. L-Serine + 5,6,7,8-Tetrahydromethanopterin <=> 5,10-Methylenetetrahydromethanopterin + Glycine + H2O (R09099, EC 2.1.2.1). Catalysed by glycine hydroxymethyltransferase: glyA.
- N-Acetyl-D-glucosamine <=> N-Acetyl-alpha-D-glucosamine 1-phosphate. N-Acetyl-D-glucosamine + ATP <=> N-Acetyl-alpha-D-glucosamine 1-phosphate + ADP (R08968, EC 2.7.1.162, 2.7.1.-). Catalysed by N-acetylmuramate 1-kinase: tsaE.
- Chitobiose <=> N-Acetyl-D-glucosamine. Chitobiose + H2O <=> 2 N-Acetyl-D-glucosamine (R00022, EC 3.2.1.52). Catalysed by beta-N-acetylhexosaminidase: ACP2YP_37340.
- Uroporphyrinogen I <=> Coproporphyrinogen I. Uroporphyrinogen I <=> Coproporphyrinogen I + 4 CO2 (R04972, EC 4.1.1.37). Catalysed by uroporphyrinogen decarboxylase: hemE.
- Hydroxyproline <=> L-1-Pyrroline-3-hydroxy-5-carboxylate. Hydroxyproline + NAD+ <=> L-1-Pyrroline-3-hydroxy-5-carboxylate + NADH + H+ (R03291, EC 1.5.1.2). Catalysed by pyrroline-5-carboxylate reductase: proC.
- Hydroxyproline <=> L-1-Pyrroline-3-hydroxy-5-carboxylate. Hydroxyproline + NADP+ <=> L-1-Pyrroline-3-hydroxy-5-carboxylate + NADPH + H+ (R03293, EC 1.5.1.2). Catalysed by pyrroline-5-carboxylate reductase: proC.
- alpha-D-Ribose 1-phosphate <=> D-Ribose 5-phosphate (R01057, EC 5.4.2.2). Catalysed by phosphoglucomutase: pgm.
- UMP <=> UTP. UTP + H2O <=> UMP + Diphosphate (R00662, EC 3.6.1.9). Catalysed by nucleoside triphosphate diphosphatase: mazG.
- UMP <=> Uridine. UMP + H2O <=> Uridine + Orthophosphate (R00963, EC 3.1.3.5). Catalysed by 5'/3'-nucleotidase: surE.
- UMP <=> Uracil. UMP + Diphosphate <=> Uracil + 5-Phospho-alpha-D-ribose 1-diphosphate (R00966, EC 2.4.2.9). Catalysed by uracil phosphoribosyltransferase: upp (ACP2YP_08410), upp (ACP2YP_31440).
- 2,4,6/3,5-Pentahydroxycyclohexanone <=> 3D-3,5/4-Trihydroxycyclohexane-1,2-dione. 2,4,6/3,5-Pentahydroxycyclohexanone <=> 3D-3,5/4-Trihydroxycyclohexane-1,2-dione + H2O (R02782, EC 4.2.1.44). Catalysed by inosose dehydratase: iolE (ACP2YP_15365).
- 4-Hydroxybenzoate <=> 3,4-Dihydroxybenzoate. 4-Hydroxybenzoate + Oxygen + NADPH + H+ <=> 3,4-Dihydroxybenzoate + NADP+ + H2O (R01298, EC 1.14.13.2). Catalysed by p-hydroxybenzoate 3-monooxygenase: pobA (ACP2YP_04945), pobA (ACP2YP_09200).
- Links Ubiquinol and Ubiquinone. 2 Ubiquinol + Oxygen + 8 H+ <=> 2 Ubiquinone + 2 H2O + 8 H+ (R11335, EC 7.1.1.3). Catalysed by cytochrome o ubiquinol oxidase subunit I: cyoB (ACP2YP_03325), cyoB (ACP2YP_12085).
- UDP-N-acetylmuramoyl-L-alanyl-D-glutamyl-6-carboxy-L-lysyl-D-alanyl-D-alanine <=> Undecaprenyl-diphospho-N-acetylmuramoyl-L-alanyl-D-glutamyl-meso-2,6-diaminopimeloyl-D-alanyl-D-alanine. UDP-N-acetylmuramoyl-L-alanyl-D-glutamyl-6-carboxy-L-lysyl-D-alanyl-D-alanine + di-trans,poly-cis-Undecaprenyl phosphate <=> UMP + Undecaprenyl-diphospho-N-acetylmuramoyl-L-alanyl-D-glutamyl-meso-2,6-diaminopimeloyl-D-alanyl-D-alanine (R05630, EC 2.7.8.13). Catalysed by phospho-N-acetylmuramoyl-pentapeptide-transferase: mraY (ACP2YP_30510).
